One carbon pool by folate in an organism or community that the file does not name
Subsystem of creole_kbase (oquinterol/GEMs-Phureja-Creole), a genome-scale metabolic model of an organism or community that the file does not name. It holds 14 reactions.
The model file names no subsystems; reactions are grouped by the subsystem or pathway that their identifiers have in BiGG, VMH, KEGG or MetaCyc, so a group may be only a fragment of its pathway.

reaction | equation | compartment | EC | gene rule | PMID
rxn00686_c0: 5,6,7,8-Tetrahydrofolate:NADP+ oxidoreductase | NADP + Tetrahydrofolate <=> NADPH + H+ + Dihydrofolate | cytosol | 1.5.1.3 | - | -
rxn00686_m0: 5,6,7,8-Tetrahydrofolate:NADP+ oxidoreductase | NADP + Tetrahydrofolate <=> NADPH + H+ + Dihydrofolate | m0 | 1.5.1.3 | - | -
rxn00690_c0: Formate:tetrahydrofolate ligase (ADP-forming) | ATP + Formate + Tetrahydrofolate <=> ADP + Phosphate + 10-Formyltetrahydrofolate | cytosol | 6.3.4.3 | - | -
rxn01211_c0: 5,10-Methenyltetrahydrofolate 5-hydrolase(decyclizing) | H2O + 5-10-Methenyltetrahydrofolate <=> H+ + 10-Formyltetrahydrofolate | cytosol | 3.5.4.9 | - | -
rxn00907_d0: 5,10-methylenetetrahydrofolate:NADP+ oxidoreductase | NADP + 5-10-Methylenetetrahydrofolate <=> NADPH + 5-10-Methenyltetrahydrofolate | d0 | 1.5.1.5 | - | -
rxn01211_d0: 5,10-Methenyltetrahydrofolate 5-hydrolase(decyclizing) | H2O + 5-10-Methenyltetrahydrofolate <=> H+ + 10-Formyltetrahydrofolate | d0 | 3.5.4.9 | - | -
rxn01652_d0: S-Aminomethyldihydrolipoylprotein:(6S)-tetrahydrofolate | H2O + 5-10-Methenyltetrahydrofolate <=> H+ + 5-Formyltetrahydrofolate | d0 | 2.1.2.10 | - | -
rxn00907_m0: 5,10-methylenetetrahydrofolate:NADP+ oxidoreductase | NADP + 5-10-Methylenetetrahydrofolate <=> NADPH + 5-10-Methenyltetrahydrofolate | m0 | 1.5.1.5 | - | -
rxn01211_m0: 5,10-Methenyltetrahydrofolate 5-hydrolase(decyclizing) | H2O + 5-10-Methenyltetrahydrofolate <=> H+ + 10-Formyltetrahydrofolate | m0 | 3.5.4.9 | - | -
rxn01652_m0: S-Aminomethyldihydrolipoylprotein:(6S)-tetrahydrofolate | H2O + 5-10-Methenyltetrahydrofolate <=> H+ + 5-Formyltetrahydrofolate | m0 | 2.1.2.10 | - | -
rxn01653_m0: 5-Formyltetrahydrofolate cyclo-ligase (ADP-forming) | ATP + 5-Formyltetrahydrofolate <=> ADP + Phosphate + 5-10-Methenyltetrahydrofolate | m0 | 6.3.3.2 | - | -
rxn04954_c0: 5-methyltetrahydrofolate:NAD+ oxidoreductase | NAD + 5-Methyltetrahydrofolate <=> NADH + H+ + 5-10-Methylenetetrahydrofolate | cytosol | 1.5.1.20 | - | -
rxn00907_c0: 5,10-methylenetetrahydrofolate:NADP+ oxidoreductase | NADP + 5-10-Methylenetetrahydrofolate <=> NADPH + 5-10-Methenyltetrahydrofolate | cytosol | 1.5.1.5 | - | -
rxn01652_c0: S-Aminomethyldihydrolipoylprotein:(6S)-tetrahydrofolate | H2O + 5-10-Methenyltetrahydrofolate <=> H+ + 5-Formyltetrahydrofolate | cytosol | 2.1.2.10 | - | -